Phosphatidylcholine Biosynthesis PC(18:0/18:1(11Z)) (SMP0002676, PW002946)

Organism: Saccharomyces cerevisiae
Category: Metabolite Pathway / Metabolic

Summary:
Phosphatidyl ethanolamine reacts with S-adenosylmethionine through a phosphatdylethanolamine N-methyltransferase resulting in the release of hydrogen ion and S-adenosylhomocysteine an a PE-NMe. The PE-NMe reacts with S'-adenosylmethionine through a phosphotidyl-N-methylethanolamine N-methyltransferase resulting in the release of hydrogen ion, s-adenosylhomocysteine and PE-NMe2. The PE-NMe2 reacts with s-adenosylmethionine through a phosphotidyl-N-methylethanolamine N-methyltransferase resuilting in the release of hydrogen ion, s-adenosylhomocysteine and PC

Steps:
1. PE(18:0/18:1(11Z)) + S-Adenosylmethionine => S-Adenosylhomocysteine + PE-NMe(18:0/18:1(11Z)) + Hydrogen Ion; enzyme: Phosphatidylethanolamine N-methyltransferase (CHO2); EC 2.1.1.17
2. PE-NMe(18:0/18:1(11Z)) + S-Adenosylmethionine => PE-NMe2(18:0/18:1(11Z)) + S-Adenosylhomocysteine + Hydrogen Ion; enzyme: Phosphatidyl-N-methylethanolamine N-methyltransferase (OPI3); EC 2.1.1.17,2.1.1.71
3. PE-NMe2(18:0/18:1(11Z)) + S-Adenosylmethionine => S-Adenosylhomocysteine + Hydrogen Ion + PC(18:0/18:1(11Z)); enzyme: Phosphatidyl-N-methylethanolamine N-methyltransferase (OPI3)

Proteins:
Phosphatidyl-N-methylethanolamine N-methyltransferase (OPI3, P05375); Phosphatidylethanolamine N-methyltransferase (CHO2, P05374)

Metabolites:
Hydrogen Ion; PC(18:0/18:1(11Z)); PE(18:0/18:1(11Z)); PE-NMe(18:0/18:1(11Z)); PE-NMe2(18:0/18:1(11Z)); S-Adenosylhomocysteine; S-Adenosylmethionine

References:
PMID 20656373, PMID 11115895, PMID 16246068, PMID 8585325, PMID 2445736, PMID 9169869, PMID 8840504, PMID 8641269